Primary amine metabolism in Escherichia coli 99 1775
Subsystem of AGORA2 Escherichia coli 99 1775, a genome-scale metabolic model of Escherichia coli 99 1775, version 2.01. It holds 3 reactions and 4 genes.

reaction | equation | compartment | EC | gene rule | PMID
Octopamine hydro-lyase (deaminating) | p-Hydroxyphenylethanolamine ⇌ (4-hydroxyphenyl)acetaldehyde + Ammonium | cytosol | - | WP_000174589.1 or BB93_RS11630 | -
NADH:trimethylamine-N-oxide oxidoreductase, irreversible | FAD + H2O + trimethylamine → FADH2 + H+ + Trimethylamine N-oxide | cytosol | - | BB93_RS13410 or BB93_RS18270 | -
NADH:trimethylamine-N-oxide oxidorductase, irreversible | 2 H+ + NADH + Trimethylamine N-oxide → H2O + NAD+ + trimethylamine | cytosol | - | BB93_RS18270 or BB93_RS13410 | -